# Bacterial chemotaxis - Burkholderia pseudomallei 668
KEGG pathway bpd02030
Organism: Burkholderia pseudomallei 668 (Prokaryotes > Bacteria > Betaproteobacteria > Burkholderia)
The steps and any description are KEGG's general ones. This genome's genes are matched to them by orthology.
Class: Cellular Processes > Cell motility

Chemotaxis is the process by which cells sense chemical gradients in their environment and then move towards more favorable conditions. In chemotaxis, events at the receptors control autophosphorylation of the CheA histidine kinase, and the phosphohistidine is the substrate for the response regulator CheY, which catalyzes the transfer of the phosphoryl group to a conserved aspartate. The resulting CheY-P can interact with the switch mechanism in the motor. This interaction causes a change in behavior, such as in direction or speed of rotation of flagella.

Interactions and regulation (reference wiring, genes placed by orthology):
cheA/BURPS668_A0204 [cheA] activates cheY/BURPS668_A0203 [cheY] and cheB/BURPS668_A0209 [cheB]/BURPS668_A0210 [cheB] by phosphorylation.
cheB/BURPS668_A0209 [cheB]/BURPS668_A0210 [cheB] activates and inhibits BURPS668_A2764 [mcp] group (BURPS668_A2764 [mcp], BURPS668_A2780 [mcp], BURPS668_0502 [mcp], BURPS668_1674 [mcp], BURPS668_A1080 [mcp], BURPS668_A0719 [mcp], BURPS668_3894 [mcp], BURPS668_A0206 [mcp], BURPS668_A1710 [mcp], BURPS668_1983 [mcp], BURPS668_1859 [tsr], BURPS668_0337 [tsr], BURPS668_3853 [tsr], BURPS668_A0392 [tsr], BURPS668_A1358 [tsr]) and aer/BURPS668_A0485 [aer] by demethylation.
aer/BURPS668_A0485 [aer] activates the complex of cheW/BURPS668_A0205 [cheW] + cheA/BURPS668_A0204 [cheA].
BURPS668_A2764 [mcp] group activates the complex of cheW/BURPS668_A0205 [cheW] + cheA/BURPS668_A0204 [cheA].
cheY/BURPS668_A0203 [cheY] acts indirectly on the complex of fliN/BURPS668_A0217 [fliN] + fliM/BURPS668_A0218 [fliM] + fliG/BURPS668_A0224 [fliG].
cheY/BURPS668_A0203 [cheY] dissociates from BURPS668_A3280 [cheC]/BURPS668_A1202 [cheC].
BURPS668_A3280 [cheC]/BURPS668_A1202 [cheC] binds cheD/BURPS668_3851 [cheD].
cheD/BURPS668_3851 [cheD] activates BURPS668_A2764 [mcp] group and aer/BURPS668_A0485 [aer].
The complex of fliN/BURPS668_A0217 [fliN] + fliM/BURPS668_A0218 [fliM] + fliG/BURPS668_A0224 [fliG] acts indirectly on the complex of motA/BURPS668_3858 [motA] + motB/BURPS668_A0202 [motB].
cheR/BURPS668_3852 [cheR] activates and inhibits BURPS668_A2764 [mcp] group and aer/BURPS668_A0485 [aer] by methylation.
cheZ inhibits cheY/BURPS668_A0203 [cheY] by dephosphorylation.
fliN/BURPS668_A0217 [fliN] inhibits cheY/BURPS668_A0203 [cheY] by dephosphorylation.
D-Ribose activates rbsB_1 group (rbsB_1, rbsB_2, BURPS668_A0284 [rbsB], BURPS668_A1513 [rbsB], BURPS668_A1152 [rbsB]).
Dipeptide activates dppA/BURPS668_0402 [dppA].
Serine activates BURPS668_1859 [tsr] group (BURPS668_1859 [tsr], BURPS668_0337 [tsr], BURPS668_3853 [tsr], BURPS668_A0392 [tsr], BURPS668_A1358 [tsr]).
BURPS668_1859 [tsr] group activates the complex of cheW/BURPS668_A0205 [cheW] + cheA/BURPS668_A0204 [cheA].

Genes:
BURPS668_A2764: methyl-accepting chemotaxis protein [K03406]
BURPS668_A2780: methyl-accepting chemotaxis protein [K03406]
BURPS668_0502: methyl-accepting chemotaxis protein [K03406]
BURPS668_1674: methyl-accepting chemotaxis protein [K03406]
BURPS668_A1080: methyl-accepting chemotaxis protein [K03406]
BURPS668_A0719: methyl-accepting chemotaxis protein [K03406]
BURPS668_3894: methyl-accepting chemotaxis protein [K03406]
BURPS668_A0206: methyl-accepting chemotaxis protein [K03406]
BURPS668_A1710: methyl-accepting chemotaxis protein [K03406]
BURPS668_1983: methyl-accepting chemotaxis protein [K03406]
BURPS668_1859: methyl-accepting chemotaxis protein [K05874]
BURPS668_0337: methyl-accepting chemotaxis protein [K05874]
BURPS668_3853: methyl-accepting chemotaxis protein II [K05874]
BURPS668_A0392: methyl-accepting chemotaxis protein [K05874]
BURPS668_A1358: methyl-accepting chemotaxis protein [K05874]
aer (BURPS668_0749): aerotaxis receptor [K03776]
BURPS668_A0485: aerotaxis receptor [K03776]
rbsB_1 (BURPS668_1853): ribose ABC transporter, periplasmic ribose-binding protein [K10439]
rbsB_2 (BURPS668_1907): ribose ABC transproter, periplasmic ribose-binding protein [K10439]
BURPS668_A0284: ABC transporter, carbohydrate uptake transporter-2 (CUT2) family, periplasmic sugar-binding protein [K10439]
BURPS668_A1513: putative carbohydrate ABC transporter, periplasmic sugar-binding protein [K10439]
BURPS668_A1152: ABC transporter, periplasmic binding protein [K10439]
dppA (BURPS668_0243): dipeptide ABC transporter, periplasmic dipeptide-binding protein DppA [K12368]
BURPS668_0402: peptide ABC transporter, periplasmic peptide-binding protein [K12368]
BURPS668_A0204: chemotaxis protein CheA [K03407; EC 2.7.13.3]
cheA (BURPS668_3855): chemotaxis protein CheA [K03407; EC 2.7.13.3]
cheW (BURPS668_1984): chemotaxis protein CheW [K03408]
cheW (BURPS668_3854): chemotaxis protein CheW [K03408]
BURPS668_A0205: chemotaxis signal transduction protein [K03408]
BURPS668_A0203: chemotaxis response regulator [K03413]
cheY (BURPS668_3849): chemotaxis protein Chey [K03413]
cheY (BURPS668_3856): chemotaxis protein Chey [K03413]
BURPS668_A3280: phosphatase, CheC family [K03410]
BURPS668_A1202: phosphatase, CheC family [K03410]
cheZ (BURPS668_3848): chemotaxis protein CheZ [K03414]
BURPS668_A0209: chemotaxis response regulator protein-glutamate methylesterase [K03412; EC 3.1.1.61, 3.5.1.44]
BURPS668_A0210: chemotaxis response regulator protein-glutamate methylesterase [K03412; EC 3.1.1.61, 3.5.1.44]
cheB (BURPS668_3850): protein-glutamate methylesterase CheB [K03412; EC 3.1.1.61, 3.5.1.44]
BURPS668_3851: chemotaxis protein CheD [K03411; EC 3.5.1.44]
cheD (BURPS668_A0208): chemotaxis protein CheD [K03411; EC 3.5.1.44]
cheR (BURPS668_A0207): CheR methyltransferase, SAM binding domain protein [K00575; EC 2.1.1.80]
BURPS668_3852: chemotaxis protein methyltransferase [K00575; EC 2.1.1.80]
BURPS668_A0224: flagellar motor protein [K02410]
fliG (BURPS668_0221): flagellar motor switch protein FliG [K02410]
fliM (BURPS668_0029): flagellar motor switch protein FliM [K02416]
BURPS668_A0218: conserved hypothetical protein [K02416]
BURPS668_A0217: flagellar motor switch/type III secretory pathway protein [K02417]
fliN (BURPS668_0030): flagellar motor switch protein FliN [K02417]
motA (BURPS668_A0201): chemotaxis protein MotA [K02556]
BURPS668_3858: chemotaxis protein MotA [K02556]
BURPS668_A0202: chemotaxis LafU protein [K02557]
motB (BURPS668_3857): chemotaxis protein MotB [K02557]
